EMBL GEMs Anaeroglobus geminatus F0357: Cofactor and Prosthetic Group Biosynthesis
Organism: Anaeroglobus geminatus F0357
72 reactions and 44 genes.
The model file names no subsystems; reactions are grouped by the subsystem or pathway that their identifiers have in BiGG, VMH, KEGG or MetaCyc, so a group may be only a fragment of its pathway.

reaction | equation | compartment | EC | gene rule | PMID
ADCL: 4-aminobenzoate synthase | 4-amino-4-deoxychorismate => 4-Aminobenzoate + H+ + Pyruvate | cytosol | 4.1.3.38 | WP_006789978.1 | -
DXPS: 1-deoxy-D-xylulose 5-phosphate synthase | Glyceraldehyde 3-phosphate + H+ + Pyruvate => CO2 + 1-deoxy-D-xylulose 5-phosphate | cytosol | 2.2.1.7 | WP_006791117.1 | -
DXPRIi: 1-deoxy-D-xylulose reductoisomerase | 1-deoxy-D-xylulose 5-phosphate + H+ + NADPH => 2-C-methyl-D-erythritol 4-phosphate + NADP+ | cytosol | 1.1.1.267 | - | -
MEPCT: 2-C-methyl-D-erythritol 4-phosphate cytidylyltransferase | 2-C-methyl-D-erythritol 4-phosphate + CTP + H+ => 4-(cytidine 5'-diphospho)-2-C-methyl-D-erythritol + Diphosphate | cytosol | 2.7.7.60 | - | -
CDPMEK: 4-(cytidine 5'-diphospho)-2-C-methyl-D-erythritol kinase | 4-(cytidine 5'-diphospho)-2-C-methyl-D-erythritol + ATP => 2-phospho-4-(cytidine 5'-diphospho)-2-C-methyl-D-erythritol + ADP + H+ | cytosol | 2.7.1.148 | WP_006789791.1 | -
MECDPS: 2-C-methyl-D-erythritol 2,4-cyclodiphosphate synthase | 2-phospho-4-(cytidine 5'-diphospho)-2-C-methyl-D-erythritol => 2-C-methyl-D-erythritol 2,4-cyclodiphosphate + CMP | cytosol | 4.6.1.12 | - | -
MECDPDH2: 2C-methyl-D-erythritol 2,4 cyclodiphosphate dehydratase | 2-C-methyl-D-erythritol 2,4-cyclodiphosphate + NADH => 1-hydroxy-2-methyl-2-(E)-butenyl 4-diphosphate + H2O + NAD+ | cytosol | - | WP_006790141.1 | -
DMPPS: 1-hydroxy-2-methyl-2-(E)-butenyl 4-diphosphate reductase (dmpp) | H+ + 1-hydroxy-2-methyl-2-(E)-butenyl 4-diphosphate + NADH => Dimethylallyl diphosphate + H2O + NAD+ | cytosol | 1.17.1.2 | WP_006789214.1 | -
DMATT: Dimethylallyltranstransferase | Dimethylallyl diphosphate + Isopentenyl diphosphate => Geranyl diphosphate + Diphosphate | cytosol | 2.5.1.1 | WP_006791063.1 | -
GRTT: Geranyltranstransferase | Geranyl diphosphate + Isopentenyl diphosphate => Farnesyl diphosphate + Diphosphate | cytosol | 2.5.1.10 | WP_006791063.1 | -
OCTDPS: Octaprenyl pyrophosphate synthase | Farnesyl diphosphate + 5 Isopentenyl diphosphate => All-trans-Octaprenyl diphosphate + 5 Diphosphate | cytosol | 2.5.1.90 | - | -
DHNAOT4: 1,4-dihydroxy-2-naphthoate octaprenyltransferase | 1,4-Dihydroxy-2-naphthoate + H+ + All-trans-Octaprenyl diphosphate => 2-Demethylmenaquinol 8 + CO2 + Diphosphate | cytosol | 2.5.1.74 | - | -
AMMQLT8: S-adenosylmethione:2-demthylmenaquinole methyltransferase (menaquinone 8) | 2-Demethylmenaquinol 8 + S-Adenosyl-L-methionine => S-Adenosyl-L-homocysteine + H+ + Menaquinol 8 | cytosol | 2.1.1.163 | WP_006790693.1 | -
UDCPDPS: Undecaprenyl diphosphate synthase | Farnesyl diphosphate + 8 Isopentenyl diphosphate => 8 Diphosphate + Undecaprenyl diphosphate | cytosol | 2.5.1, 2.5.1.31, 2.5.1. | WP_006790145.1 | -
IPDPS: 1-hydroxy-2-methyl-2-(E)-butenyl 4-diphosphate reductase (ipdp) | H+ + 1-hydroxy-2-methyl-2-(E)-butenyl 4-diphosphate + NADH => H2O + Isopentenyl diphosphate + NAD+ | cytosol | 1.17.1.2 | WP_006789214.1 | -
PDX5PS: Pyridoxine 5'-phosphate synthase | 1-deoxy-D-xylulose 5-phosphate + NAD+ + O-Phospho-4-hydroxy-L-threonine => CO2 + H+ + 2 H2O + NADH + Pyridoxine 5'-phosphate + Phosphate | cytosol | - | - | -
PDX5POi: Pyridoxine 5'-phosphate oxidase | O2 + Pyridoxine 5'-phosphate => Hydrogen peroxide + Pyridoxal 5'-phosphate | cytosol | 1.4.3.5 | WP_006789945.1 | -
PDXPP: Pyridoxine 5-phosphate phosphatase | H2O + Pyridoxine 5'-phosphate => Phosphate + Pyridoxine | cytosol | 3.1.3.74 | WP_006789172.1 | -
THZPSN: Thiazole phosphate synthesis | ATP + L-Cysteine + 1-deoxy-D-xylulose 5-phosphate + L-Tyrosine => 4-Methyl-5-(2-phosphoethyl)-thiazole + L-Alanine + AMP + CO2 + H+ + H2O + Diphosphate + 4-Hydroxy-benzyl alcohol | cytosol | - | WP_006790944.1 | -
TMPPP: Thiamine-phosphate diphosphorylase | 2-Methyl-4-amino-5-hydroxymethylpyrimidine diphosphate + 4-Methyl-5-(2-phosphoethyl)-thiazole + H+ => Diphosphate + Thiamin monophosphate | cytosol | 2.5.1.3 | WP_006789951.1 or WP_083817926.1 | -
TMPK: Thiamine-phosphate kinase | ATP + Thiamin monophosphate => ADP + Thiamine diphosphate | cytosol | 2.7.4.16 | - | -
THMDP: Acidphosphatase | 2 H2O + Thiamine diphosphate => H+ + 2 Phosphate + Thiamin | cytosol | 3.1.3.2 | - | -
TMK: Thiamine kinase | ATP + Thiamin => ADP + H+ + Thiamin monophosphate | cytosol | 2.7.1.89 | WP_006790731.1 | -
AMPMS2: 4-amino-2-methyl-5-phosphomethylpyrimidine synthetase | 5-amino-1-(5-phospho-D-ribosyl)imidazole + H2O + NAD+ => 4-Amino-2-methyl-5-phosphomethylpyrimidine + 2 Formate + 3 H+ + NADH | cytosol | - | WP_006790156.1 | -
PMPK: Phosphomethylpyrimidine kinase | 4-Amino-2-methyl-5-phosphomethylpyrimidine + ATP => 2-Methyl-4-amino-5-hydroxymethylpyrimidine diphosphate + ADP | cytosol | 2.7.4.7 | WP_006789951.1 | -
CPMPS: Cyclic pyranopterin monophosphate synthase | GTP + H2O => Cyclic pyranopterin monophosphate + Diphosphate | cytosol | 4.1.99.18 | - | -
MPTS: Molybdopterin synthase | Cyclic pyranopterin monophosphate + Cu2+ + 2 MoaD Protein with thiocarboxylate => 5 H+ + 2 MoaD Protein with carboxylate + Molybdopterin | cytosol | - | - | -
MPTSS: Molybdopterin synthase sulfurylase | ATP + H+ + MoaD Protein with carboxylate => MoaD Protein with bound AMP + Diphosphate | cytosol | - | WP_006789053.1 | -
MOADSUx: MoaD sulfuration (nadh, assumed) | IscS with bound sulfur + MoaD Protein with bound AMP + NADH => AMP + IscS sulfur acceptor protein + MoaD Protein with thiocarboxylate + NAD+ | cytosol | - | - | -
ICYSDS: ISC Cysteine desulfuration | L-Cysteine + IscS sulfur acceptor protein => L-Alanine + IscS with bound sulfur | cytosol | - | WP_040346746.1 | -
MPTAT: Molybdopterin adenylyltransferase | ATP + H+ + Molybdopterin => Adenylated molybdopterin + Diphosphate | cytosol | 2.7.7.75 | - | -
BMOCOS: Bis-molybdenum cofactor synthase | Molybdenum cofactor + Adenylated molybdopterin => AMP + Bis-molybdenum cofactor + Cu2+ | cytosol | - | WP_040346956.1 | -
BMOGDS1: Bis-molybdopterin guanine dinucleotide synthase (single GDP) | Bis-molybdenum cofactor + GTP + H+ => Bis-molybdopterin mono-guanine dinucleotide + Diphosphate | cytosol | - | WP_006789615.1 | -
BMOGDS2: Bis-molybdopterin guanine dinucleotide synthase | Bis-molybdopterin mono-guanine dinucleotide + GTP + H+ => Bis-molybdopterin guanine dinucleotide + Diphosphate | cytosol | - | WP_006789615.1 | -
MOCOS: Molybdenum cofactor synthase | 2 H+ + Molybdate + Adenylated molybdopterin => AMP + Cu2+ + H2O + Molybdenum cofactor | cytosol | - | WP_040346956.1 | -
DB4PS: 3,4-Dihydroxy-2-butanone-4-phosphate synthase | D-Ribulose 5-phosphate => 3,4-dihydroxy-2-butanone 4-phosphate + Formate + H+ | cytosol | 4.1.99.12 | - | -
RBFSa: Riboflavin synthase | 4-(1-D-Ribitylamino)-5-aminouracil + 3,4-dihydroxy-2-butanone 4-phosphate => 6,7-Dimethyl-8-(1-D-ribityl)lumazine + 2 H2O + Phosphate | cytosol | 2.5.1.78 | WP_006789759.1 or (WP_006789758.1 and WP_006789759.1) | -
RBFSb: Riboflavin synthase | 2 6,7-Dimethyl-8-(1-D-ribityl)lumazine => 4-(1-D-Ribitylamino)-5-aminouracil + Riboflavin | cytosol | 2.5.1.9 | WP_006789759.1 or (WP_006789758.1 and WP_006789759.1) | -
RBFK: Riboflavin kinase | ATP + Riboflavin => ADP + FMN + H+ | cytosol | 2.7.1.26 | WP_006789286.1 | -
FMNAT: FMN adenylyltransferase | ATP + FMN + H+ => FAD + Diphosphate | cytosol | 2.7.7.2 | WP_006789286.1 | -
FMNRx: FMN reductase | FMN + H+ + NADH => Reduced FMN + NAD+ | cytosol | 1.5.1.42 | WP_006789064.1 | -
DHFS: Dihydrofolate synthase | ATP + Dihydropteroate + L-Glutamate => ADP + 7,8-Dihydrofolate + H+ + Phosphate | cytosol | 6.3.2.17 | WP_006790375.1 | -
DHFR: Dihydrofolate reductase | 7,8-Dihydrofolate + H+ + NADPH <=> NADP+ + 5,6,7,8-Tetrahydrofolate | cytosol | 1.5.1.3 | WP_006790109.1 | -
DHNCOAS: 1,4-dihydroxy-2-napthoyl-CoA synthase | H+ + O-Succinylbenzoyl-CoA => 1,4-dihydroxy-2-napthoyl-CoA + H2O | cytosol | - | - | -
DHNCOAT: 1,4-dihydroxy-2-napthoyl-CoA thioesterase | 1,4-dihydroxy-2-napthoyl-CoA + H2O => CoA + 1,4-Dihydroxy-2-naphthoate + H+ | cytosol | - | WP_006789724.1 | -
E4PD: Erythrose 4-phosphate dehydrogenase | D-Erythrose 4-phosphate + H2O + NAD+ <=> 4-Phospho-D-erythronate + 2 H+ + NADH | cytosol | 1.2.1.72 | WP_006790793.1 or WP_006790795.1 | -
PERD: Erythronate 4-phosphate (4per) dehydrogenase | 4-Phospho-D-erythronate + NAD+ <=> H+ + NADH + 2-Oxo-3-hydroxy-4-phosphobutanoate | cytosol | 1.1.1.290 | - | -
OHPBAT: O-Phospho-4-hydroxy-L-threonine:2-oxoglutarate aminotransferase | L-Glutamate + 2-Oxo-3-hydroxy-4-phosphobutanoate <=> 2-Oxoglutarate + O-Phospho-4-hydroxy-L-threonine | cytosol | 2.6.1.52 | - | -
4HTHRS: 4-Hydroxy-L-threonine synthase | H2O + O-Phospho-4-hydroxy-L-threonine => 4-Hydroxy-L-threonine + Phosphate | cytosol | 4.2.3.1 | WP_006790165.1 | -
4HTHRK: 4-Hydroxy-L-threonine kinase | 4-Hydroxy-L-threonine + ATP => ADP + H+ + O-Phospho-4-hydroxy-L-threonine | cytosol | 2.7.1 | - | -
GTHOr: Glutathione oxidoreductase | Oxidized glutathione + H+ + NADPH <=> 2 Reduced glutathione + NADP+ | cytosol | 1.8.1.7 | WP_006789137.1 | -
GTPCI: GTP cyclohydrolase I | GTP + H2O => 2-Amino-4-hydroxy-6-(erythro-1,2,3-trihydroxypropyl)dihydropteridine triphosphate + Formate + H+ | cytosol | 3.5.4.16 | WP_006790016.1 or WP_006790042.1 | -
DNTPPA: Dihydroneopterin triphosphate pyrophosphatase | 2-Amino-4-hydroxy-6-(erythro-1,2,3-trihydroxypropyl)dihydropteridine triphosphate + H2O => Dihydroneopterin monophosphate + H+ + Diphosphate | cytosol | 3.6.1.67 | WP_006790107.1 | -
DNMPPA: Dihydroneopterin monophosphate dephosphorylase | Dihydroneopterin monophosphate + H2O => Dihydroneopterin + Phosphate | cytosol | 3.6.1.- | WP_006790107.1 | -
GTPCII2: GTP cyclohydrolase II (25drapp) | GTP + 3 H2O => 2,5-Diamino-6-(ribosylamino)-4-(3H)-pyrimidinone 5'-phosphate + Formate + 2 H+ + Diphosphate | cytosol | 3.5.4.25 | - | -
DHPPDA2: Diaminohydroxyphosphoribosylaminopryrimidine deaminase (25drapp) | 2,5-Diamino-6-(ribosylamino)-4-(3H)-pyrimidinone 5'-phosphate + H+ + H2O => 5-Amino-6-(5'-phosphoribosylamino)uracil + Ammonium | cytosol | 3.5.4.26 | WP_040347026.1 | -
APRAUR: 5-amino-6-(5-phosphoribosylamino)uracil reductase | 5-Amino-6-(5'-phosphoribosylamino)uracil + H+ + NADPH => 5-Amino-6-(5'-phosphoribitylamino)uracil + NADP+ | cytosol | 1.1.1.193 | WP_040347026.1 | -
PMDPHT: Pyrimidine phosphatase | 5-Amino-6-(5'-phosphoribitylamino)uracil + H2O => 4-(1-D-Ribitylamino)-5-aminouracil + Phosphate | cytosol | 3.1.3.- | - | -
GTPDPK: GTP diphosphokinase | ATP + GTP => AMP + Guanosine 3'-diphosphate 5'-triphosphate + H+ | cytosol | 2.7.6.5 | WP_006790535.1 or WP_040347560.1 | -
GDPTPDP: Guanosine 3'-diphosphate 5'-triphosphate 3'-diphosphatase | Guanosine 3'-diphosphate 5'-triphosphate + H2O => GTP + Diphosphate | cytosol | 3.1.7.2 | - | -
HETZK: Hydroxyethylthiazole kinase | 4-Methyl-5-(2-hydroxyethyl)-thiazole + ATP => 4-Methyl-5-(2-phosphoethyl)-thiazole + ADP + H+ | cytosol | 2.7.1.50 | WP_050808820.1 | -
HMPK1: Hydroxymethylpyrimidine kinase (ATP) | 4-Amino-5-hydroxymethyl-2-methylpyrimidine + ATP => 4-Amino-2-methyl-5-phosphomethylpyrimidine + ADP + H+ | cytosol | 2.7.1.49 | WP_006789951.1 | -
NADDP: NAD diphosphatase | H2O + NAD+ => AMP + 2 H+ + NMN | cytosol | 3.6.1.9 | WP_006789986.1 | -
NMNAT: Nicotinamide-nucleotide adenylyltransferase | ATP + H+ + NMN => NAD+ + Diphosphate | cytosol | 2.7.7.18 | - | -
NADK: NAD kinase | ATP + NAD+ => ADP + H+ + NADP+ | cytosol | 2.7.1.23 | WP_006791061.1 | -
NAMNPP: Nicotinic acid mononucleotide pyrophosphorylase | ATP + H2O + Nicotinate + 5-Phospho-alpha-D-ribose 1-diphosphate => ADP + Nicotinate D-ribonucleotide + Phosphate + Diphosphate | cytosol | 6.3.4.21 | WP_040347369.1 | -
PNTK: Pantothenate kinase | ATP + (R)-Pantothenate => D-4'-Phosphopantothenate + ADP + H+ | cytosol | 2.7.1.33 | WP_006789859.1 | -
PPNCL2: Phosphopantothenate-cysteine ligase | D-4'-Phosphopantothenate + CTP + L-Cysteine => N-((R)-4-Phosphopantothenoyl)-L-cysteine + CMP + H+ + Diphosphate | cytosol | 6.3.2.5 | WP_006789744.1 | -
PPCDC: Phosphopantothenoylcysteine decarboxylase | N-((R)-4-Phosphopantothenoyl)-L-cysteine + H+ => CO2 + Pantetheine 4'-phosphate | cytosol | 4.1.1.36 | WP_006789744.1 | -
PTPATi: Pantetheine-phosphate adenylyltransferase | ATP + H+ + Pantetheine 4'-phosphate => Dephospho-CoA + Diphosphate | cytosol | 2.7.7.3 | WP_040347358.1 | -
DPCOAK: Dephospho-CoA kinase | ATP + Dephospho-CoA => ADP + CoA + H+ | cytosol | 2.7.1.24 | WP_006790867.1 | -
PYDXK: Pyridoxal kinase | ATP + Pyridoxal => ADP + H+ + Pyridoxal 5'-phosphate | cytosol | 2.7.1.35 | - | -